A KEGG organism pathway
Organism: Bradyrhizobium japonicum USDA 6 (Prokaryotes > Bacteria > Alphaproteobacteria > Bradyrhizobium)
Derived from the reference map by orthology, which does not show that the pathway is active here.
Only part of this genome's gene assignments is listed here.

## Reactions
* L-Gulonate <=> L-Gulono-1,4-lactone. L-Gulono-1,4-lactone + H2O <=> L-Gulonate (R02933, EC 3.1.1.17). Catalysed by gluconolactonase: BJ6T_03340, BJ6T_27230, BJ6T_30140, BJ6T_63770, BJ6T_68090, BJ6T_69450, BJ6T_69530, BJ6T_76800.
* UDP-glucuronate <=> UDP-D-galacturonate (R01385, EC 5.1.3.6). Catalysed by UDP-glucuronate 4-epimerase: BJ6T_37860, noeL (BJ6T_74550).
* D-Glucuronolactone <=> D-Glucarate. D-Glucuronolactone + NAD+ + 2 H2O <=> D-Glucarate + NADH + H+ (R02957, EC 1.2.1.3). Catalysed by aldehyde dehydrogenase (NAD+): BJ6T_16890, BJ6T_39500, BJ6T_60890, BJ6T_69460.
* 2,5-Dioxopentanoate <=> 2-Oxoglutarate. 2,5-Dioxopentanoate + NADP+ + H2O <=> 2-Oxoglutarate + NADPH + H+ (R00264, EC 1.2.1.3). Catalysed by aldehyde dehydrogenase (NAD+): BJ6T_16890, BJ6T_39500, BJ6T_60890, BJ6T_69460.
* D-Galactaro-1,4-lactone <=> 5-Dehydro-4-deoxy-D-glucarate (R10847, EC 5.5.1.27). Catalysed by D-galactarolactone cycloisomerase: BJ6T_69710.

The pathway described above: Ascorbate and aldarate metabolism - Bradyrhizobium japonicum USDA 6
KEGG pathway bju00053
Class: Metabolism > Carbohydrate metabolism

## Modules complete in this genome
* UDP-GlcA/GalA biosynthesis, UDP-Glc => UDP-GlcA => UDP-GalA (M00999)
